ccme_p (ZOROLOLO/Chroococcidiopsis_GEM): 2-carboxy-1,4-naphthoquinol biosynthesis
Organism: an organism or community that the file does not name
9 reactions and 5 genes.

- Chorismate ⇌ Isochorismate in the cytosol. Chorismate hydroxymutase (EC 5.4.4.2), encoded by NZ_CP083762_1_682.
- H+ + 2-Oxoglutarate + Isochorismate → CO2 + Pyruvate + SHCHC in the cytosol. menaquinone biosynthesis protein-related (EC 2.2.1.9), encoded by NZ_CP083761_1_3611.
- SHCHC → H2O + Succinylbenzoate in the cytosol. (1R,6R)-6-hydroxy-2-succinylcyclohexa-2,4-diene-1-carboxylate hydrolyase (2-succinylbenzoate-forming) (EC 4.2.1.113), encoded by NZ_CP083761_1_2423.
- ATP + CoA + Succinylbenzoate → PPi + H+ + AMP + Succinylbenzoyl-CoA in the cytosol. O-Succinylbenzoate:CoA ligase (AMP-forming) (EC 6.2.1.26), encoded by NZ_CP083761_1_2422.
- Succinylbenzoyl-CoA → CoA + 1-4-Dihydroxy-2-naphthoate in the cytosol. O-Succinylbenzoyl-CoA 1,4-dihydroxy-2-naphthoate-lyase (EC 4.1.3.36), encoded by NZ_CP083761_1_2759.
- H+ + Succinylbenzoyl-CoA → H2O + 1,4-Dihydroxy-2-naphthoyl-CoA in the cytosol. 4-(2-carboxyphenyl)-4-oxobutanoyl-CoA dehydratase (cyclizing) (EC 4.1.3.36), encoded by NZ_CP083761_1_2759.
- H2O + 1,4-Dihydroxy-2-naphthoyl-CoA → H+ + CoA + 1-4-Dihydroxy-2-naphthoate in the cytosol. 1,4-dihydroxy-2-naphthoyl-CoA hydrolase (EC 3.1.2.28), no gene assigned.
- H+ + 2-Oxoglutarate + Isochorismate → CO2 + 2-Succinyl-5-enolpyruvyl-6-hydroxy-3-cyclohexene-1-carboxylate in the cytosol. 2-succinyl-5-enolpyruvyl-6-hydroxy-3-cyclohexene-1-carboxylate synthase (EC 2.2.1.9), encoded by NZ_CP083761_1_3611.
- 2-Succinyl-5-enolpyruvyl-6-hydroxy-3-cyclohexene-1-carboxylate → Pyruvate + SHCHC in the cytosol. 2-succinyl-6-hydroxy-2,4-cyclohexadiene-1-carboxylate synthase (EC 4.2.99.20), no gene assigned.

Genes: NZ_CP083762_1_682, NZ_CP083761_1_2422, NZ_CP083761_1_2423, NZ_CP083761_1_2759, NZ_CP083761_1_3611